KBase model GCF_000270145.1: Pyrimidine metabolism
Organism: Streptococcus gallolyticus subsp. gallolyticus ATCC 43143
48 reactions and 33 genes.
The model file names no subsystems; reactions are grouped by the subsystem or pathway that their identifiers have in BiGG, VMH, KEGG or MetaCyc, so a group may be only a fragment of its pathway.

reaction | equation | compartment | EC | gene rule | PMID
rxn00364_c0: ATP:CMP phosphotransferase | ATP + CMP + H+ <-> ADP + CDP | cytosol | 2.7.4.14, 2.7.4.25 | SGGB_RS07010 | -
rxn06076_c0: 2'-Deoxycytidine diphosphate:oxidized-thioredoxin 2'-oxidoreductase | CDP + trdrd -> H2O + dCDP + trdox | cytosol | 1.17.4.1 | SGGB_RS03715 and SGGB_RS01170 and SGGB_RS03720 | -
rxn01673_c0: ATP:dCDP phosphotransferase | ATP + dCDP <-> ADP + dCTP | cytosol | 2.7.4.6 | SGGB_RS07380 | -
rxn01705_c0: dCTP:cytidine 5'-phosphotransferase | dCTP + Cytidine <-> CMP + H+ + dCDP | cytosol | 2.7.1.48 | SGGB_RS03935 | -
rxn01219_c0: ATP:dCMP phosphotransferase | ATP + H+ + dCMP <-> ADP + dCDP | cytosol | 2.7.4.14, 2.7.4.25 | SGGB_RS07010 | -
rxn01674_c0: dCTP:uridine 5'-phosphotransferase | Uridine + dCTP <-> H+ + UMP + dCDP | cytosol | 2.7.1.48 | SGGB_RS03935 | -
rxn01129_c0: dATP:uridine 5'-phosphotransferase | dATP + Uridine <-> H+ + UMP + dADP | cytosol | 2.7.1.48 | SGGB_RS03935 | -
rxn01516_c0: dTTP:uridine 5'-phosphotransferase | Uridine + TTP <-> H+ + UMP + dTDP | cytosol | 2.7.1.48 | SGGB_RS03935 | -
rxn00712_c0: UTP:uridine 5'-phosphotransferase | UTP + Uridine <-> UDP + H+ + UMP | cytosol | 2.7.1.48 | SGGB_RS03935 | -
rxn01370_c0: dGTP:uridine 5'-phosphotransferase | dGTP + Uridine <-> H+ + UMP + dGDP | cytosol | 2.7.1.48 | SGGB_RS03935 | -
rxn00713_c0: GTP:uridine 5'-phosphotransferase | GTP + Uridine <-> GDP + H+ + UMP | cytosol | 2.7.1.48 | SGGB_RS03935 | -
rxn00709_c0: ATP:uridine 5'-phosphotransferase | ATP + Uridine <-> ADP + H+ + UMP | cytosol | 2.7.1.48 | SGGB_RS03935 | -
rxn01679_c0: dUTP:uridine 5'-phosphotransferase | Uridine + dUTP <-> H+ + UMP + dUDP | cytosol | 2.7.1.48 | SGGB_RS03935 | -
rxn00715_c0: ITP:uridine 5'-phosphotransferase | ITP + Uridine <-> H+ + IDP + UMP | cytosol | 2.7.1.48 | SGGB_RS03935 | -
rxn00707_c0: ITP:cytidine 5'-phosphotransferase | ITP + Cytidine <-> CMP + H+ + IDP | cytosol | 2.7.1.48 | SGGB_RS07010 | -
rxn00119_c0: ATP:UMP phosphotransferase | ATP + H+ + UMP -> ADP + UDP | cytosol | 2.7.4.14, 2.7.4.22, 2.7.4.4 | - | -
rxn01706_c0: dUTP:cytidine 5'-phosphotransferase | dUTP + Cytidine <-> CMP + H+ + dUDP | cytosol | 2.7.1.48 | SGGB_RS03935 | -
rxn01678_c0: ATP:dUDP phosphotransferase | ATP + dUDP <-> ADP + dUTP | cytosol | 2.7.4.6 | SGGB_RS07380 | -
rxn01519_c0: dUTP nucleotidohydrolase | H2O + dUTP -> PPi + 2 H+ + dUMP | cytosol | 3.6.1.19, 3.6.1.23 | SGGB_RS10550 | -
rxn01518_c0: ATP:deoxyuridine 5'-phosphotransferase | ATP + Deoxyuridine <-> ADP + H+ + dUMP | cytosol | 2.7.1.21 | SGGB_RS05365 | -
rxn01520_c0: 5,10-Methylenetetrahydrofolate:dUMP C-methyltransferase | 5-10-Methylenetetrahydrofolate + dUMP -> dTMP + Dihydrofolate | cytosol | 2.1.1.45 | SGGB_RS06485 | -
rxn01143_c0: ATP:thymidine 5'-phosphotransferase | ATP + Thymidine <-> ADP + H+ + dTMP | cytosol | 2.7.1.21 | SGGB_RS05365 | -
rxn01513_c0: ATP:dTMP phosphotransferase | ATP + H+ + dTMP <-> ADP + dTDP | cytosol | 2.7.4.12, 2.7.4.13, 2.7.4.9 | SGGB_RS08910 | -
rxn01515_c0: dTTP:cytidine 5'-phosphotransferase | TTP + Cytidine <-> CMP + H+ + dTDP | cytosol | 2.7.1.48 | SGGB_RS03935 | -
rxn01512_c0: ATP:dTDP phosphotransferase | ATP + dTDP <-> ADP + TTP | cytosol | 2.7.4.6 | SGGB_RS07380 | -
rxn01510_c0: dGTP:cytidine 5'-phosphotransferase | dGTP + Cytidine <-> CMP + H+ + dGDP | cytosol | 2.7.1.48 | SGGB_RS03935 | -
rxn01128_c0: dATP:cytidine 5'-phosphotransferase | dATP + Cytidine <-> CMP + H+ + dADP | cytosol | 2.7.1.48 | SGGB_RS03935 | -
rxn05289_c0: NADPH:oxidized-thioredoxin oxidoreductase | NADPH + H+ + trdox <-> NADP + trdrd | cytosol | 1.6.4.5, 1.8.1.9 | SGGB_RS02495 and SGGB_RS06790 | -
rxn05235_c0: 2'-Deoxyuridine 5'-triphosphate:oxydized-thioredoxin 2'-oxidoreductase | CTP + trdrd -> H2O + dCTP + trdox | cytosol | 1.17.4.2 | SGGB_RS11280 | -
rxn05236_c0: 2'-Deoxyuridine 5'-triphosphate:oxydized-thioredoxin 2'-oxidoreductase | UTP + trdrd -> H2O + dUTP + trdox | cytosol | 1.17.4.2 | SGGB_RS11280 | -
rxn06075_c0: 2'-Deoxyuridine 5'-diphosphate:oxidized-thioredoxin 2'-oxidoreductase | UDP + trdrd -> H2O + dUDP + trdox | cytosol | 1.17.4.1 | SGGB_RS03715 and SGGB_RS01170 and SGGB_RS03720 | -
rxn00409_c0: ATP:CDP phosphotransferase | ATP + CDP <-> ADP + CTP | cytosol | 2.7.4.6 | SGGB_RS07380 | -
rxn00410_c0: UTP:ammonia ligase(ADP-forming) | ATP + NH3 + UTP <-> ADP + Phosphate + CTP + 2 H+ | cytosol | 6.3.4.2 | SGGB_RS01855 | -
rxn01217_c0: dCMP aminohydrolase | H2O + H+ + dCMP -> NH3 + dUMP | cytosol | 3.5.4.12 | SGGB_RS09615 | -
rxn01362_c0: Orotidine-5'-phosphate:diphosphate phospho-alpha-D-ribosyl-transferase | PRPP + Orotate -> PPi + H+ + Orotidylic acid | cytosol | 2.4.2.10 | SGGB_RS05035 | -
rxn00710_c0: orotidine-5'-phosphate carboxy-lyase (UMP-forming) | H+ + Orotidylic acid -> CO2 + UMP | cytosol | 4.1.1.23 | SGGB_RS05025 | -
rxn01465_c0: (S)-Dihydroorotate amidohydrolase | H2O + S-Dihydroorotate <-> H+ + N-Carbamoyl-L-aspartate | cytosol | 3.5.2.3 | SGGB_RS05055 | -
rxn00369_c0: GTP:cytidine 5'-phosphotransferase | GTP + Cytidine <-> GDP + CMP + H+ | cytosol | 2.7.1.-, 2.7.1.48 | SGGB_RS03935 | -
rxn00414_c0: hydrogen-carbonate:L-glutamine amido-ligase (ADP-forming, carbamate-phosphorylating) | H2O + 2 ATP + L-Glutamine + H2CO3 -> 2 ADP + Phosphate + L-Glutamate + 2 H+ + Carbamoylphosphate | cytosol | 6.3.5.5 | SGGB_RS06870 and SGGB_RS06865 | -
rxn01018_c0: Carbamoyl-phosphate:L-aspartate carbamoyltransferase | L-Aspartate + Carbamoylphosphate -> Phosphate + H+ + N-Carbamoyl-L-aspartate | cytosol | 2.1.3.2 | SGGB_RS06875 | -
rxn00365_c0: ATP:cytidine 5'-phosphotransferase | ATP + Cytidine <-> ADP + CMP + H+ | cytosol | 2.7.1.-, 2.7.1.213, 2.7.1.48 | SGGB_RS03935 | -
rxn01366_c0: Uridine:phosphate alpha-D-ribosyltransferase | Phosphate + Uridine <-> Uracil + Ribose 1-phosphate | cytosol | 2.4.2.2, 2.4.2.3 | SGGB_RS02760 | -
rxn00776_c0: uracil hydro-lyase (adding D-ribose 5-phosphate;pseudouridine-5'-phosphate-forming) | Uracil + ribose-5-phosphate -> H2O + Pseudouridine 5'-phosphate | cytosol | 3.2.-.-, 4.2.1.70 | (SGGB_RS05995 and SGGB_RS01820) or (SGGB_RS06890 and SGGB_RS03540 and SGGB_RS07240 and SGGB_RS09130) | -
rxn00711_c0: UMP:diphosphate phospho-alpha-D-ribosyltransferase | Uracil + PRPP -> PPi + H+ + UMP | cytosol | 2.4.2.9 | SGGB_RS08970 and SGGB_RS06885 | -
rxn01799_c0: deoxyuridine:orthophosphate 2-deoxy-D-ribosyltransferase | Phosphate + Deoxyuridine <-> Uracil + deoxyribose-1-phosphate | cytosol | 2.4.2.1, 2.4.2.23, 2.4.2.3 | SGGB_RS00270 and SGGB_RS04880 and SGGB_RS04865 | -
rxn00117_c0: ATP:UDP phosphotransferase | ATP + UDP <-> ADP + UTP | cytosol | 2.7.4.6 | SGGB_RS07380 | -
rxn00412_c0: UTP:L-glutamine amido-ligase (ADP-forming) | H2O + ATP + L-Glutamine + UTP -> ADP + Phosphate + L-Glutamate + CTP + 2 H+ | cytosol | 6.3.4.2 | SGGB_RS01855 | -
rxn00368_c0: UTP:cytidine 5'-phosphotransferase | UTP + Cytidine <-> UDP + CMP + H+ | cytosol | 2.7.1.48 | SGGB_RS03935 | -

Genes: SGGB_RS07010, SGGB_RS07380, SGGB_RS03935, SGGB_RS11280, SGGB_RS05025, SGGB_RS09615, SGGB_RS05035, SGGB_RS05055, SGGB_RS05365, SGGB_RS05995, SGGB_RS01820, SGGB_RS06890, SGGB_RS03540, SGGB_RS07240, SGGB_RS09130, SGGB_RS08970, SGGB_RS06885, SGGB_RS01855, SGGB_RS06875, SGGB_RS06870, SGGB_RS06865, SGGB_RS02760, SGGB_RS03715, SGGB_RS01170, SGGB_RS03720, SGGB_RS00270, SGGB_RS04880, SGGB_RS04865, SGGB_RS10550, SGGB_RS08910, SGGB_RS02495, SGGB_RS06790, SGGB_RS06485